# Triacylglycerol Degradation TG(18:2(9Z,12Z)/18:1(9Z)/16:0) (SMP0013068, PW013932)

Organism: Arabidopsis thaliana
Category: Metabolic

## Description
In higher plants, the primary seed storage reserve is triacylglycerol rather than carbohydrates. Thus, triacylglycerol degradation is an important pathway from which plants obtain energy for growth. First, triacylglycerol lipase, an enzyme localized to the oil body (storage vacuole) membrane, catalyzes the conversion of a triglyceride into a 1,2-diglyceride. Second, the predicted enzyme diglyceride lipase (coloured orange in the image) is theorized to catalyze the conversion of a 1,2-diglyceride iinto a 2-acylglycerol. Third, a 2-acylglycerol is spontaneously converted into a 1-monoglyceride. Fourth, acylhydrolase catalyzes the conversion of a 1-monoglyceride into glycerol. Fifth, glycerol kinase catalyzes the conversion of glycerol into glycerol 3-phosphate. Sixth, glycerol-3-phosphate dehydrogenase (coloured dark green in the image), localized to the mitochondrial inner membrane, catalyzes the conversion of glycerol 3-phosphate into glycerone phosphate.

## Steps
1. Water + TG(18:2(9Z,12Z)/18:1(9Z)/16:0) => Palmitic acid + Hydrogen Ion + DG(18:2(9Z,12Z)/18:1(9Z)/0:0); enzyme: triacylglycerol lipase (SDP1); EC 3.1.1.3
2. Water + DG(18:2(9Z,12Z)/18:1(9Z)/0:0) => Linoleic acid + MG(0:0/18:1(9Z)/0:0) + Hydrogen Ion; enzyme: diglyceride lipase (?); EC 3.1.1.34/3.1.1.79
3. MG(0:0/18:1(9Z)/0:0) => MG(18:1(9Z)/0:0/0:0); spontaneous
4. Water + MG(18:1(9Z)/0:0/0:0) => Glycerol + Oleic acid + Hydrogen Ion; enzyme: acylhydrolase (DSEL); EC 3.1.1.23
5. Glycerol + Adenosine triphosphate <=> Adenosine diphosphate + Hydrogen Ion + Glycerol 3-phosphate; enzyme: glycerol kinase (NHO1); EC 2.7.1.30
6. Transport: Glycerol 3-phosphate [Cytosol] => Glycerol 3-phosphate [Mitochondrial Inner Membrane]; transporter: glycerol 3-phosphate transporter (?)
7. Glycerol 3-phosphate + an electron-transfer quinone => Glycerone phosphate + electron-transfer quinol; enzyme: glycerol-3-phosphate dehydrogenase (SDP6); EC 1.1.5.3

## Linked pathways
diacylglycerol and triacylglycerol biosynthesis via TG(18:2(9Z,12Z)/18:1(9Z)/16:0)

## Proteins
glycerol kinase (NHO1, Q9M8L4); acylhydrolase (DSEL, O49523); glycerol 3-phosphate transporter (?, Z0Z000); glycerol-3-phosphate dehydrogenase (SDP6, Q9SS48); diglyceride lipase (?, Z0Z000); triacylglycerol lipase (SDP1, Q9LZA6)

## Metabolites
Adenosine diphosphate; Adenosine triphosphate; DG(18:2(9Z,12Z)/18:1(9Z)/0:0); Glycerol; Glycerol 3-phosphate; Glycerone phosphate; Hydrogen Ion; Linoleic acid; MG(0:0/18:1(9Z)/0:0); MG(18:1(9Z)/0:0/0:0); Oleic acid; Palmitic acid; TG(18:2(9Z,12Z)/18:1(9Z)/16:0); Water; an electron-transfer quinone; electron-transfer quinol

## References
PMID 22303259, PMID 21477884, PMID 14756771, PMID 12586344